Model Exported from COBRA Toolbox (emilpaulitz/PCM): transport
Organism: an organism or community that the file does not name
113 reactions and 9 genes.

- gamma-L-Glutamyl-L-cysteine [chloroplast] → gamma-L-Glutamyl-L-cysteine [cytosol]. t_CLT, no gene assigned.
- Glycolate [chloroplast] ⇌ Glycolate [cytosol] + photorespiration exchange constraint [chloroplast]. glycolate transporter, no gene assigned.
- Glycerate [chloroplast] ⇌ D-glycerate [cytosol] + photorespiration exchange constraint [chloroplast]. glycerate transporter, no gene assigned.
- Maltose [chloroplast] → Maltose [cytosol]. t_MEX, no gene assigned.
- Orthophosphate [chloroplast] + Phosphoenolpyruvate [cytosol] ⇌ Orthophosphate [cytosol] + Phosphoenolpyruvate [chloroplast]. t_PPT, no gene assigned.
- Orthophosphate [chloroplast] + D-Erythrose 4-phosphate [cytosol] → Orthophosphate [cytosol] + Erythrose 4-phosphate [chloroplast]. t_XPT_E4P, no gene assigned.
- Orthophosphate [chloroplast] + D-Ribulose 5-phosphate [cytosol] → Orthophosphate [cytosol] + Ribulose 5-phosphate [chloroplast]. t_XPT_R5P, no gene assigned.
- Orthophosphate [chloroplast] + D-Xylulose 5-phosphate [cytosol] → Orthophosphate [cytosol] + Xylulose 5-phosphate [chloroplast]. t_XPT_X5P, no gene assigned.
- Glucose [chloroplast] → Glucose [cytosol]. t_pGlcT, no gene assigned.
- Acetate [cytosol] ⇌ Acetate [chloroplast]. AC diffusion, no gene assigned.
- Adenosine 5-monophosphate [chloroplast] → Adenosine 5-monophosphate [cytosol]. Brittle1 protein transporter, no gene assigned.
- Adenosine 5-monophosphate [chloroplast] + NAD+ [cytosol] ⇌ NAD+ [chloroplast] + Adenosine 5-monophosphate [cytosol]. NAD transporter, no gene assigned.
- Adenosine 5-diphosphate [chloroplast] → Adenosine 5-diphosphate [cytosol]. Brittle1 protein transporter, no gene assigned.
- Adenosine 5-triphosphate [cytosol] + Adenosine 5-diphosphate [chloroplast] ⇌ Adenosine 5-triphosphate [chloroplast] + Adenosine 5-diphosphate [cytosol]. t_NTT, no gene assigned.
- Adenosine 5-triphosphate [chloroplast] → Adenosine 5-triphosphate [cytosol]. Brittle1 protein transporter, no gene assigned.
- 3 Adenosine 5-triphosphate [cytosol] + 3 H2O, water [cytosol] → 3 Adenosine 5-diphosphate [cytosol] + Orthophosphate [chloroplast] + 2 Orthophosphate [cytosol] + 3 H+, proton [chloroplast]. Import Pi, no gene assigned.
- Adenosine 5-diphosphate [chloroplast] + NAD+ [cytosol] ⇌ NAD+ [chloroplast] + Adenosine 5-diphosphate [cytosol]. NAD transporter, no gene assigned.
- H+, proton [cytosol] ⇌ H+, proton [chloroplast]. transport, PC, no gene assigned.
- H+, proton [cytosol] + Pyruvate [cytosol] ⇌ Pyruvate [chloroplast] + H+, proton [chloroplast]. Tr_Pyr_H_hc, no gene assigned.
- Pyruvate [chloroplast] + Malate [cytosol] ⇌ Malate [chloroplast] + Pyruvate [cytosol]. Tr_Pyr_Mal_hc, no gene assigned.
- alpha-Ketoglutarate, 2-Oxoglutarate [cytosol] + Malate [chloroplast] → alpha-Ketoglutarate, 2-Oxoglutarate [chloroplast] + Malate [cytosol]. t_DiT1, no gene assigned.
- Glutamate [chloroplast] + Malate [cytosol] → Glutamate [cytosol] + Malate [chloroplast]. t_DiT2, no gene assigned.
- Glutamate [cytosol] → Glutamate [chloroplast]. Glu importer, no gene assigned.
- Oxaloacetate [cytosol] + Malate [chloroplast] → Oxaloacetate [chloroplast] + Malate [cytosol]. t_DiT1b, no gene assigned.
- Adenosine 5-triphosphate [cytosol] + Adenosine 5-diphosphate [chloroplast] + Orthophosphate [chloroplast] → Adenosine 5-triphosphate [chloroplast] + Adenosine 5-diphosphate [cytosol] + Orthophosphate [cytosol]. Nucleotide transporter, no gene assigned.
- N-Carbamoyl-L-aspartate [chloroplast] ⇌ N-Carbamoyl-L-aspartate [cytosol] + Pyrimidine (precursor) ex-/import pseudo metabolite [chloroplast]. transport, CAs, no gene assigned.
- H+, proton [cytosol] + Uracil [cytosol] + Pyrimidine (precursor) ex-/import pseudo metabolite [chloroplast] → H+, proton [chloroplast] + Uracil [chloroplast]. transport, Uracil, encoded by ATBur_0_5G12520.
- Cytidine 5-monophosphate [chloroplast] ⇌ Cytidine 5-monophosphate [cytosol]. transport, CMP, no gene assigned.
- CO2, carbon dioxide [cytosol] ⇌ CO2, carbon dioxide [chloroplast]. CO2 diffusion, no gene assigned.
- CoA [cytosol] ⇌ CoA [chloroplast]. transport, Coenzyme-A, no gene assigned.
- Cytidine triphosphate [cytosol] ⇌ Cytidine triphosphate [chloroplast]. transport, CTP, no gene assigned.
- Fumarate [chloroplast] → Fumarate [cytosol]. Fum exporter, no gene assigned.
- Guanosine diphosphate [cytosol] ⇌ Guanosine diphosphate [chloroplast]. transport, GDP, no gene assigned.
- Orthophosphate [chloroplast] + beta-D-glucose 6-phosphate [cytosol] → Orthophosphate [cytosol] + beta-D-glucose 6-phosphate [chloroplast]. G6P exporter, no gene assigned.
- Guanosine triphosphate [cytosol] ⇌ Guanosine triphosphate [chloroplast]. transport, GTP, no gene assigned.
- H2O, water [cytosol] ⇌ H2O, water [chloroplast]. H2O diffusion, no gene assigned.
- Hydrosulfide [cytosol] ⇌ Hydrosulfide [chloroplast]. H2S diffusion, no gene assigned.
- Homocysteine [chloroplast] → Homocysteine [cytosol]. H-Cys exporter, no gene assigned.
- 3-Methyl-2-oxobutanoate [chloroplast] ⇌ 3-Methyl-2-oxobutanoate [cytosol]. transport, MOB, no gene assigned.
- Nicotinic acid ribonucleotide [chloroplast] ⇌ Nicotinic acid ribonucleotide [cytosol]. transport, NAR, no gene assigned.
- NAD+ [cytosol] ⇌ NAD+ [chloroplast]. NAD transporter, no gene assigned.
- Nitrite [cytosol] → Nitrite [chloroplast]. NO2 transporter, no gene assigned.
- O2, oxygen [cytosol] ⇌ O2, oxygen [chloroplast]. O2 diffusion, no gene assigned.
- Phenylalanine [chloroplast] → Phenylalanine [cytosol]. Phe exporter, no gene assigned.
- D-Ribose [cytosol] → D-Ribose [chloroplast]. Polyol transporter 5, no gene assigned.
- 5-Phosphoribosyl 1-pyrophosphate [chloroplast] → 5-Phosphoribosyl 1-pyrophosphate [cytosol]. PRPP exporter, no gene assigned.
- Serine [chloroplast] → Serine [cytosol]. Ser exporter, no gene assigned.
- Sulfate [cytosol] ⇌ Sulfate [chloroplast]. SO4 diffusion, no gene assigned.
- Orthophosphate [cytosol] + Glyceraldehyde 3-phosphate [chloroplast] ⇌ Orthophosphate [chloroplast] + Glyceraldehyde 3-phosphate [cytosol]. TP/Pi translocator, no gene assigned.
- Orthophosphate [cytosol] + glycerone phosphate [chloroplast] ⇌ Orthophosphate [chloroplast] + Dihydroxyacetone phosphate [cytosol]. TP/Pi translocator, no gene assigned.
- (R)-N6-dihydrolipoyl-L-lysyl-(protein) [cytosol] ⇌ (R)-N6-dihydrolipoyl-L-lysyl-(protein) [chloroplast]. transport, dAD, no gene assigned.
- Shikimate [chloroplast] ⇌ Shikimate [cytosol]. transport, SA, no gene assigned.
- Lysine [chloroplast] → Lysine [cytosol]. Lys exporter, no gene assigned.
- [FA0705] CoA 16:0 [Palmitoyl-CoA] [outerChloroplastEnvelopeMembrane] → [FA0705] CoA 16:0 [Palmitoyl-CoA] [cytosol]. ABC Acyl Transporter D family member 2, chloroplastic (EC 7.-.-.-), encoded by ATBur_0_1G49450.
- [FA0705] CoA 18:0 [Stearoyl-CoA] [outerChloroplastEnvelopeMembrane] → [FA0705] CoA 18:0 [Stearoyl-CoA] [cytosol]. ABC Acyl Transporter D family member 2, chloroplastic (EC 7.-.-.-), encoded by ATBur_0_1G49450.
- [FA0705] CoA 18:1(9Z) [Oleoyl-CoA] [outerChloroplastEnvelopeMembrane] → [FA0705] CoA 18:1(9Z) [Oleoyl-CoA] [cytosol]. ABC Acyl Transporter D family member 2, chloroplastic (EC 7.-.-.-), encoded by ATBur_0_1G49450.
- [FA0101] FA 16:0 [chloroplast] → [FA0101] FA 16:0 [outerChloroplastEnvelopeMembrane]. protein FATTY ACID EXPORT 1, chloroplastic, encoded by ATBur_0_3G52320.
- [FA0101] FA 18:0 [chloroplast] → [FA0101] FA 18:0 [outerChloroplastEnvelopeMembrane]. protein FATTY ACID EXPORT 1, chloroplastic, encoded by ATBur_0_3G52320.
- [FA0101] FA 18:1(9Z) [chloroplast] → [FA0101] FA 18:1(9Z) [outerChloroplastEnvelopeMembrane]. Protein FATTY ACID EXPORT 1, chloroplastic, encoded by ATBur_0_3G52320.
- [GP0101] PC(16:0/18:2(9Z,12Z)) [cytosol] ⇌ [GP0101] PC(16:0/18:2(9Z,12Z)) [outerChloroplastEnvelopeMembrane]. transport, PC, no gene assigned.
- [GP0101] PC(18:1(9Z)_18:2(9Z,12Z)) [cytosol] ⇌ [GP0101] PC(18:1(9Z)_18:2(9Z,12Z)) [outerChloroplastEnvelopeMembrane]. transport, PC, no gene assigned.
- [GP0101] PC(18:2(9Z,12Z)/18:2(9Z,12Z)) [cytosol] ⇌ [GP0101] PC(18:2(9Z,12Z)/18:2(9Z,12Z)) [outerChloroplastEnvelopeMembrane]. transport, PC, no gene assigned.
- [GP1001] PA(16:0/18:2(9Z,12Z)), eukaryotic [outerChloroplastEnvelopeMembrane] → [GP1001] PA(16:0/18:2(9Z,12Z)), eukaryotic [chloroplastMembrane]. transport, PA, encoded by ATBur_0_1G28230 and ATBur_0_1G58060 and ATBur_0_3G29590 and At1g27695 and At3g06960.
- [GP1001] PA(18:1(9Z)_18:2(9Z,12Z)) [outerChloroplastEnvelopeMembrane] → [GP1001] PA(18:1(9Z)_18:2(9Z,12Z)) [chloroplastMembrane]. transport, PA, encoded by ATBur_0_1G28230 and ATBur_0_1G58060 and ATBur_0_3G29590 and At1g27695 and At3g06960.
- [GP1001] PA(18:2(9Z,12Z)/18:2(9Z,12Z)) [outerChloroplastEnvelopeMembrane] → [GP1001] PA(18:2(9Z,12Z)/18:2(9Z,12Z)) [chloroplastMembrane]. transport, PA, encoded by ATBur_0_1G28230 and ATBur_0_1G58060 and ATBur_0_3G29590 and At1g27695 and At3g06960.
- [FA0705] CoA 18:2(9Z,12Z) [Linoleoyl-CoA] [chloroplastMembrane] → [FA0705] CoA 18:2(9Z,12Z) [Linoleoyl-CoA] [cytosol]. fatty acid binding proteins (EC 7.-.-.-), encoded by ATBur_0_1G49450.
- [FA0705] CoA 18:3(9Z,12Z,15Z) [Linolenoyl-CoA] [chloroplastMembrane] → [FA0705] CoA 18:3(9Z,12Z,15Z) [Linolenoyl-CoA] [cytosol]. fatty acid binding proteins (EC 7.-.-.-), encoded by ATBur_0_1G49450.
- 3-beta-D-Galactosyl-sn-glycerol [chloroplast] ⇌ 3-beta-D-Galactosyl-sn-glycerol [cytosol]. transport, beta-GG, no gene assigned.
- [FA0201] FA 18:4;O [(15Z)-12-Oxophyto-10,15-dienoate] [chloroplastMembrane] ⇌ [FA0201] FA 18:4;O [(15Z)-12-Oxophyto-10,15-dienoate] [cytosol]. transport, OPDA, no gene assigned.
- tRNA(Glu) [cytosol] ⇌ tRNA(Glu) [chloroplast]. transport, tRNA, no gene assigned.
- S-Adenosylmethionine [chloroplast] + Adenosylhomocysteine [cytosol] ⇌ Adenosylhomocysteine [chloroplast] + S-Adenosylmethionine [cytosol]. adomet / adohcy exchange, no gene assigned. see doi.org/10.1104/pp.106.086975 , doi.org/10.3389/fpls.2021.643403
- Ammonia [cytosol] → Ammonia [chloroplast]. Ammonia transporter, no gene assigned.
- Xanthoxin [chloroplast] → Xanthoxin [cytosol]. Xanthoxin transporter, precursor for ABA production, no gene assigned. 10.1073/pnas.2502160122
- 4-Aminobenzoate; p-ABA [chloroplast] → 4-Aminobenzoate; p-ABA [cytosol] + THF biosynthesis ex-/import constraint [chloroplast]. p-ABA transporter, precursor for THF production, no gene assigned. 10.1111/j.1399-3054.2006.00587.x
- 5,6,7,8-Tetrahydrofolate [cytosol] + THF biosynthesis ex-/import constraint [chloroplast] ⇌ 5,6,7,8-Tetrahydrofolate [chloroplast]. Tr_THF, no gene assigned. 10.1111/j.1399-3054.2006.00587.x
- trans-Zeatin riboside [chloroplast] → trans-Zeatin riboside [cytosol]. trans-zeatin riboside transporter, precursor for zeatin/cytokininin production, no gene assigned.
- Riboflavin [chloroplast] → Riboflavin [cytosol]. riboflavin transporter, no gene assigned. Riboflavin produced in chloroplasts and metabolized in plastid, cytosol, mitochondrion according to Sandoval et al 2008 ( 10.1074/jbc.M803416200 )
- 2-Oxoglutaramate [cytosol] → 2-Oxoglutaramate [chloroplast]. 2-Oxoglutaramate transporter, no gene assigned.
- 2-Oxosuccinamate [cytosol] → 2-Oxosuccinamate [chloroplast]. 2-Oxosuccinamate transporter, no gene assigned.
- Deoxycytidine [cytosol] → Deoxycytidine [chloroplast]. Transport of Deoxycytidine from rest of the cell, no gene assigned. Cytidine synthesis occurs in the cytosol exclusively, but the reactions downstream are identified in chloroplast
- dCMP [cytosol] → dCMP [chloroplast]. Transport of dCMP from rest of the cell, no gene assigned. Cytidine synthesis occurs in the cytosol exclusively, but the reactions downstream are identified in chloroplast
- Sucrose [cytosol] → Sucrose [chloroplast]. Sucrose transporter, encoded by At5g59250.
- 3-Aminopropanal [cytosol] → 3-Aminopropanal [chloroplast]. 3-Aminopropanal transporter, no gene assigned. Uniprot information of subcellular localization of enzymes producing or consuming 3-Aminopropanal
- (R)-S-Lactoylglutathione [chloroplast] → (R)-S-Lactoylglutathione [cytosol]. Transport of Lactoylglutathione to rest of the cell, no gene assigned. Evidence for production exists (Q8W593); further pathway unclear; export for metabolism in mitochondria
- Methylglyoxal [cytosol] → Methylglyoxal [chloroplast]. Transport of Methylglyoxal from rest of the cell, no gene assigned. There is evidence for de-toxification of Methylglyoxal, so add import
- alpha,alpha-Trehalose [chloroplast] → alpha,alpha-Trehalose [cytosol]. Transport of alpha,alpha-Trehalose to rest of the cell, no gene assigned.
- GDP-L-fucose [chloroplast] → GDP-L-fucose [cytosol]. Transport of GDP-L-fucose to rest of the cell, no gene assigned. required for cell wall biosynthesis doi.org/10.1104/pp.103.022368
- Octanoic acid [chloroplast] → Octanoic acid [cytosol]. Transport of Octanoic acid to rest of the cell, no gene assigned. Evidence for enzymes producing is there, but furhter fate is unclear
- Decanoic acid [chloroplast] → Decanoic acid [cytosol]. Transport of Decanoic acid to rest of the cell, no gene assigned. Evidence for enzymes producing is there, but furhter fate is unclear
- Dodecanoic acid [chloroplast] → Dodecanoic acid [cytosol]. Transport of Dodecanoic acid to rest of the cell, no gene assigned. Evidence for enzymes producing is there, but furhter fate is unclear
- Tetradecanoic acid [chloroplast] → Tetradecanoic acid [cytosol]. Transport of Tetradecanoic acid to rest of the cell, no gene assigned. Evidence for enzymes producing is there, but furhter fate is unclear
- 9beta-Pimara-7,15-diene [chloroplast] → 9beta-Pimara-7,15-diene [cytosol]. Transport of 9beta-Pimara-7,15-diene to rest of the cell, no gene assigned. precursor for oryzallexins, but further pathway's sub-cellular localization unknown doi.org/10.1111/j.1365-313x.2010.04408.x
- (+)-Sandaracopimaradiene [chloroplast] → (+)-Sandaracopimaradiene [cytosol]. Transport of Sandaracopimaradiene to rest of the cell, no gene assigned. precursor for oryzallexins, but further pathway's sub-cellular localization unknown dx.doi.org/10.1104/pp.111.187518
- ent-Isokaurene [chloroplast] → ent-Isokaurene [cytosol]. Transport of ent-Isokaurene to rest of the cell, no gene assigned. Diterpene synthesized in chloroplasts, but further pathway's sub-cellular localization unknown 10.1016/j.febslet.2011.09.038
- Primary fluorescent chlorophyll catabolite [chloroplast] → Primary fluorescent chlorophyll catabolite [cytosol]. Transport of primary fluorescent chlorophyll catabolite to rest of the cell, no gene assigned.
- ent-Kaurene [chloroplast] → ent-Kaurene [cytosol]. Transport of ent-kaurene to rest of the cell, no gene assigned.
- alpha-Tocopherol [chloroplast] → alpha-Tocopherol [cytosol]. Transport of alpha-Tocopherol to rest of the cell, no gene assigned.
- Pyridoxal phosphate [cytosol] → Pyridoxal phosphate [chloroplast]. Transport of Pyridoxal phosphate; vitamin B6 from rest of the cell, no gene assigned. Biosynthesis is cytosolic (doi.org/10.1073/pnas.0506228102) but B6 and enzymes interconverting its vitamers have been found in chloroplasts (e.g. doi.org/10.1016/j.plaphy.2010.10.003)
- Selenate [cytosol] ⇌ Selenate [chloroplast]. Diffusion of selenate (analogously to SO4), no gene assigned.
- Selenohomocysteine [chloroplast] → Selenohomocysteine [cytosol]. Transport of Selenohomocysteine, no gene assigned.
- Choline [cytosol] → Choline [chloroplast]. Choline transporter, no gene assigned. 10.1006/MBEN.2000.0158
- L-Tryptophan [chloroplast] → Melatonin biosynthesis ex-/import constraint [chloroplast] + L-Tryptophan [cytosol]. transport of tryptophan, no gene assigned.
- Melatonin biosynthesis ex-/import constraint [chloroplast] + Serotonin [cytosol] → Serotonin [chloroplast]. transport of serotonin, no gene assigned.
- Melatonin biosynthesis ex-/import constraint [chloroplast] + 5-Methoxytryptamine [cytosol] → 5-Methoxytryptamine [chloroplast]. transport of 5-methoxytryptamine, no gene assigned.
- N-Acetylserotonin [chloroplast] → Melatonin precursor export pseudo metabolite [chloroplast] + N-Acetylserotonin [cytosol]. transport of N-Acetylserotonin, no gene assigned.
- Melatonin [chloroplast] → Melatonin precursor export pseudo metabolite [chloroplast] + Melatonin [cytosol]. transport of melatonin, no gene assigned.
- CO [chloroplast] → CO [cytosol]. CO diffusion of the chloroplast, no gene assigned. Unclear fate; let CO be exported
- Putrescine [chloroplast] → Putrescine [cytosol]. Transport of Putrescine to rest of the cell, no gene assigned. Necessary based on enzymes producing/consuming putrescine
- Succinate [chloroplast] → Succinate [cytosol]. Transport of Succinate to rest of the cell, no gene assigned. Fate of succinate in chloroplasts of plants is unknown; export it
- myo-Inositol [chloroplast] → myo-Inositol [cytosol]. Transport of myo-Inositol to rest of the cell, no gene assigned. Known to be shared in the whole plant doi.org/10.1105/tpc.10.5.753 doi.org/10.1111/j.1365-3040.1996.tb00023.x
- Orthophosphate [cytosol] + glycerone phosphate [chloroplast] + 3-Phosphoglycerate [cytosol] → Orthophosphate [chloroplast] + Dihydroxyacetone phosphate [cytosol] + 3-Phosphoglycerate [chloroplast]. t TPT DAP, no gene assigned.
- Orthophosphate [cytosol] + 3-Phosphoglycerate [chloroplast] ⇌ Orthophosphate [chloroplast] + 3-Phosphoglycerate [cytosol]. TP/Pi translocator, no gene assigned.
- Orthophosphate [cytosol] + Glyceraldehyde 3-phosphate [chloroplast] + 3-Phosphoglycerate [cytosol] → Orthophosphate [chloroplast] + Glyceraldehyde 3-phosphate [cytosol] + 3-Phosphoglycerate [chloroplast]. t TPT G3P, no gene assigned.